# Lysine degradation - Enterobacter sp. YSU
KEGG pathway enty00310
Organism: Enterobacter sp. YSU (Prokaryotes > Bacteria > Enterobacteria > Enterobacter)
Genes are placed on KEGG's reference pathway by orthology. The organism may not use every step.
Only part of this genome's gene assignments is listed here.
Class: Metabolism > Amino acid metabolism

## Reactions
* Crotonoyl-CoA => (S)-3-Hydroxybutanoyl-CoA. (S)-3-Hydroxybutanoyl-CoA <=> Crotonoyl-CoA + H2O (R03026, EC 4.2.1.17). Catalysed by enoyl-CoA hydratase: H2Z33_20265; 3-hydroxyacyl-CoA dehydrogenase / enoyl-CoA hydratase / 3-hydroxybutyryl-CoA epimerase: fadJ (H2Z33_15515); 3-hydroxyacyl-CoA dehydrogenase / enoyl-CoA hydratase / 3-hydroxybutyryl-CoA epimerase / enoyl-CoA isomerase: fadB (H2Z33_08855).
* (S)-3-Hydroxybutanoyl-CoA <=> Acetoacetyl-CoA. (S)-3-Hydroxybutanoyl-CoA + NAD+ <=> Acetoacetyl-CoA + NADH + H+ (R01975, EC 1.1.1.35). Catalysed by 3-hydroxyacyl-CoA dehydrogenase / enoyl-CoA hydratase / 3-hydroxybutyryl-CoA epimerase: fadJ; 3-hydroxyacyl-CoA dehydrogenase / enoyl-CoA hydratase / 3-hydroxybutyryl-CoA epimerase / enoyl-CoA isomerase: fadB.
* [Dihydrolipoyllysine-residue succinyltransferase] S-glutaryldihydrolipoyllysine => Glutaryl-CoA. Glutaryl-CoA + Enzyme N6-(dihydrolipoyl)lysine <=> CoA + [Dihydrolipoyllysine-residue succinyltransferase] S-glutaryldihydrolipoyllysine (R02571, EC 2.3.1.61). Catalysed by 2-oxoglutarate dehydrogenase E2 component (dihydrolipoamide succinyltransferase): odhB (H2Z33_01230).
* Enzyme N6-(dihydrolipoyl)lysine => Enzyme N6-(lipoyl)lysine. Enzyme N6-(dihydrolipoyl)lysine + NAD+ <=> Enzyme N6-(lipoyl)lysine + NADH + H+ (R07618, EC 1.8.1.4). Catalysed by dihydrolipoyl dehydrogenase: lpdA (H2Z33_04170).
* Cadaverine => 5-Aminopentanal. Cadaverine + 2-Oxoglutarate <=> 5-Aminopentanal + L-Glutamate (R12214, EC 2.6.1.82). Catalysed by putrescine aminotransferase: ygjG (H2Z33_11460).
* 5-Aminopentanal => 5-Aminopentanoate. 5-Aminopentanal + NAD+ + H2O <=> 5-Aminopentanoate + NADH + H+ (R12215, EC 1.2.1.19). Catalysed by aminobutyraldehyde dehydrogenase: patD (H2Z33_19150).
